GFM_MEintmetabat3163_SEED_model (celawson87/reverseEcology): Exchange and demand reactions
Organism: an organism or community that the file does not name
42 reactions.

Boundary reactions, extracellular_0, both ways: met-L-ala-L; L-Valine; Ala-Leu; Thyminose; Gly-Cys; Phosphate; Gly-Tyr; Spermidine; Cys-Gly; ala-L-glu-L; gly-asp-L; Ala-His; Gly-Leu; D-Ribose; ala-L-asp-L; Ala-Gln; L-Isoleucine; NH3; L-Leucine; Fe2+; Cl-; gly-glu-L; Gly-Gln; gly-asn-L; Cd2+; Hg2+; Sulfate; L-alanylglycine; Gly-Met; Cu2+; Pb; Gly-Phe; Urea; Putrescine; ala-L-Thr-L; gly-pro-L; Mg; fe3; H2O; CO2; O2.

Boundary reactions, cytosol_0, both ways: Biomass.